blankName (saracardoso/Metabolic_Models): Phenylalanine, tyrosine and tryptophan biosynthesis
Organism: Homo sapiens
106 reactions and 109 genes.

1. MAR03940, EC 1.14.16.1
   O2 + phenylalanine + tetrahydrobiopterin => dihydrobiopterin + H2O + tyrosine  (cytosol)
   Genes: PAH
   Evidence: PMID 3298976, 4074362 Closed in the default model.

2. MAR06728, EC 1.14.16.2
   O2 + tetrahydrobiopterin + tyrosine => dihydrobiopterin + H2O + L-dopa  (cytosol)
   Genes: TH Closed in the default model.

3. MAR06730, EC 2.1.1.6
   L-dopa + SAM => 3-O-methyldopa + H+ + SAH  (cytosol)
   Genes: COMT or LRRC51 or TOMT
   Evidence: PMID 12075857

4. MAR06731, EC 4.1.1.28
   H+ + L-dopa => CO2 + dopamine  (cytosol)
   Genes: DDC

5. MAR06734
   H2O + salsolinol <=> acetaldehyde + dopamine  (cytosol)
   Evidence: PMID 8891913, 10556560, 8891913, 10556560, 8891913, 10556560

6. MAR06765
   3-methoxytyramine + acetaldehyde => H2O + N-methylsalsolinol  (cytosol)
   Evidence: PMID 8891913, 10556560, 8891913, 8891913, 10556560, 10556560 Closed in the default model.

7. MAR06741, EC 1.14.17.1
   ascorbate + dopamine + O2 => dehydroascorbic acid + H2O + noradrenaline  (cytosol)
   Genes: DBH

8. MAR06743, EC 2.1.1.28
   noradrenaline + SAM => adrenaline + H+ + SAH  (cytosol)
   Genes: PNMT

9. MAR06745, EC 1.4.3.4
   adrenaline + H2O + O2 => 3,4-dihydroxymandelaldehyde + H2O2 + methylamine  (cytosol)
   Genes: MAOB or MAOA

10. MAR06753, EC 1.2.1.5
   3,4-dihydroxymandelaldehyde + H2O + NAD+ => 3,4-dihydroxymandelate + 2 H+ + NADH  (cytosol)
   Genes: ALDH3B1 or ALDH3A1 or ALDH3B2 or ALDH1A3
   Evidence: PMID 10424772, 11958479, 3466164 Closed in the default model.

11. MAR06755, EC 2.1.1.6
   3,4-dihydroxymandelate + SAM => H+ + SAH + vanillylmandelate  (cytosol)
   Genes: COMT or LRRC51 or TOMT Closed in the default model.

12. MAR06754, EC 1.2.1.5
   3,4-dihydroxymandelaldehyde + H2O + NADP+ => 3,4-dihydroxymandelate + 2 H+ + NADPH  (cytosol)
   Genes: ALDH3B1 or ALDH3A1 or ALDH3B2 or ALDH1A3
   Evidence: PMID 11790142, 12604221

13. MAR06756, EC 1.1.1.1
   3,4-dihydroxymandelaldehyde + H+ + NADH <=> 3,4-dihydroxyphenylethyleneglycol + NAD+  (cytosol)
   Genes: ADHFE1 or ADH6 or ADH1A or ADH7 or ADH1B or ADH5 or ADH4 or ADH1C

14. MAR06746, EC 2.1.1.6
   adrenaline + SAM => H+ + L-metanephrine + SAH  (cytosol)
   Genes: COMT or LRRC51 or TOMT

15. MAR06747, EC 1.4.3.4
   H2O + L-metanephrine + O2 => 3-methoxy-4-hydroxyphenylglycolaldehyde + H2O2 + methylamine  (cytosol)
   Genes: MAOB or MAOA Closed in the default model.

16. MAR06748, EC 1.2.1.5
   3-methoxy-4-hydroxyphenylglycolaldehyde + H2O + NAD+ => 2 H+ + NADH + vanillylmandelate  (cytosol)
   Genes: ALDH3B1 or ALDH3A1 or ALDH3B2 or ALDH1A3
   Evidence: PMID 17379813, 18621017 Closed in the default model.

17. MAR06749, EC 1.2.1.5
   3-methoxy-4-hydroxyphenylglycolaldehyde + H2O + NADP+ => 2 H+ + NADPH + vanillylmandelate  (cytosol)
   Genes: ALDH3B1 or ALDH3A1 or ALDH3B2 or ALDH1A3
   Evidence: PMID 17379813, 18621017

18. MAR06750, EC 2.1.1.6
   noradrenaline + SAM => H+ + normetanephrine + SAH  (cytosol)
   Genes: COMT or LRRC51 or TOMT

19. MAR06751, EC 1.4.3.4
   H2O + normetanephrine + O2 => 3-methoxy-4-hydroxyphenylglycolaldehyde + H+ + H2O2 + NH3  (cytosol)
   Genes: MAOB or MAOA

20. MAR06752, EC 1.4.3.4
   H2O + noradrenaline + O2 => 3,4-dihydroxymandelaldehyde + H+ + H2O2 + NH3  (cytosol)
   Genes: MAOB or MAOA

21. MAR06758, EC 1.4.3.4, 1.4.3.6, 1.4.3.21, 1.4.3.22
   dopamine + H2O + O2 => 3,4-dihydroxyphenylacetaldehyde + H+ + H2O2 + NH3  (cytosol)
   Genes: AOC1 or MAOB or AOC3 or AOC2 or MAOA

22. MAR06760, EC 1.2.1.5
   3,4-dihydroxyphenylacetaldehyde + H2O + NAD+ => 3,4-dihydroxyphenylacetate + 2 H+ + NADH  (cytosol)
   Genes: ALDH3B1 or ALDH3A1 or ALDH3B2 or ALDH1A3 Closed in the default model.

23. MAR06762, EC 2.1.1.6
   3,4-dihydroxyphenylacetate + SAM => H+ + homovanillate + SAH  (cytosol)
   Genes: COMT or LRRC51 or TOMT

24. MAR06761, EC 1.2.1.5
   3,4-dihydroxyphenylacetaldehyde + H2O + NADP+ => 3,4-dihydroxyphenylacetate + 2 H+ + NADPH  (cytosol)
   Genes: ALDH3B1 or ALDH3A1 or ALDH3B2 or ALDH1A3

25. MAR06763, EC 2.1.1.6
   dopamine + SAM => 3-methoxytyramine + H+ + SAH  (cytosol)
   Genes: COMT or LRRC51 or TOMT

26. MAR06764, EC 1.4.3.4
   3-methoxytyramine + H2O + O2 => 3-methoxy-4-hydroxyphenylacetaldehyde + H+ + H2O2 + NH3  (cytosol)
   Genes: MAOB or MAOA Closed in the default model.

27. MAR06766, EC 1.2.1.5
   3-methoxy-4-hydroxyphenylacetaldehyde + H2O + NAD+ => 2 H+ + homovanillate + NADH  (cytosol)
   Genes: ALDH3B1 or ALDH3A1 or ALDH3B2 or ALDH1A3
   Evidence: PMID 17379813, 18621017 Closed in the default model.

28. MAR06767, EC 1.2.1.5
   3-methoxy-4-hydroxyphenylacetaldehyde + H2O + NADP+ => 2 H+ + homovanillate + NADPH  (cytosol)
   Genes: ALDH3B1 or ALDH3A1 or ALDH3B2 or ALDH1A3
   Evidence: PMID 1898068 Closed in the default model.

29. MAR06808, EC 1.11.1.7
   dopamine + H2O2 => dopamine-O-quinone + 2 H2O  (cytosol)
   Genes: PRDX6 or EPX or PXDN or PXDNL or LPO
   Evidence: PMID 9164836 Closed in the default model.

30. MAR06813, EC 1.11.1.7, 1.11.1.8, 1.11.2.2
   dopamine-O-quinone + H2O2 => dopaminochrome + H+ + 2 H2O  (cytosol)
   Genes: MPO or TPO or PRDX6 or EPX or LPO Closed in the default model.

31. MAR06817, EC 1.6.5.5
   dopaminochrome + H+ + NADPH <=> leukoaminochrome + NADP+  (cytosol)
   Genes: CRYZ
   Evidence: PMID 9164836

32. MAR06729, EC 1.14.18.1
   2 H+ + O2 + tyrosine => H2O + L-dopa  (cytosol)
   Genes: TYR Closed in the default model.

33. MAR06768, EC 2.6.1.1, 2.6.1.5, 2.6.1.57
   AKG + tyrosine => 4-hydroxyphenylpyruvate + glutamate  (cytosol)
   Genes: GOT1 or GOT2 or TAT
   Evidence: PMID 15865, 3207426, 4396841, 7719646, 7999802 Closed in the default model.

34. MAR06772, EC 1.13.11.27
   4-hydroxyphenylpyruvate + O2 => CO2 + homogentisate  (cytosol)
   Genes: HPD
   Evidence: PMID 2014797, 3037254, 4627454

35. MAR06774, EC 1.13.11.5
   homogentisate + O2 => 4-maleylacetoacetate + H+  (cytosol)
   Genes: HGD
   Evidence: PMID 7705358, 9244427

36. MAR06776, EC 5.2.1.2
   4-maleylacetoacetate => fumarylacetoacetate  (cytosol)
   Genes: GSTZ1 Closed in the default model.

37. MAR06778, EC 3.7.1.2
   fumarylacetoacetate + H2O => acetoacetate + fumarate + H+  (cytosol)
   Genes: FAH
   Evidence: PMID 8364576 Closed in the default model.

38. MAR06782, EC 1.1.1.222, 1.1.1.237
   4-hydroxyphenylpyruvate + H+ + NADH => 4-hydroxyphenyllactate + NAD+  (cytosol) Closed in the default model.

39. MAR06783
   4-hydroxyphenyllactate => 4-coumarate + H2O  (cytosol) Closed in the default model.

40. MAR06784, EC 6.2.1.12
   4-coumarate + ATP + CoA => 4-coumaroyl-CoA + AMP + PPi  (cytosol) Closed in the default model.

41. MAR06785
   4-coumaroyl-CoA + CoA + H2O + NAD+ => 4-hydroxybenzoyl-CoA + acetyl-CoA + H+ + NADH  (cytosol) Closed in the default model.

42. MAR06786, EC 3.1.2.23
   4-hydroxybenzoyl-CoA + H2O => 4-hydroxybenzoate + CoA + H+  (cytosol) Closed in the default model.

43. MAR04222, EC 2.6.1.7
   4-hydroxy-2-quinolinecarboxylic acid + glutamate + H2O <=> AKG + kynurenine  (cytosol)
   Genes: AADAT or KYAT3 or KYAT1
   Evidence: PMID 10756023, 10756023

44. MAR04244, EC 2.6.1.7
   3-hydroxy-L-kynurenine + AKG => 4-(2-amino-3-hydroxyphenyl)-2,4-dioxobutanoate + glutamate  (cytosol)
   Genes: AADAT or KYAT3 or KYAT1
   Evidence: PMID 1017797 Closed in the default model.

45. MAR04245
   4-(2-amino-3-hydroxyphenyl)-2,4-dioxobutanoate => H2O + xanthurenate  (cytosol)
   Evidence: PMID 18124509, 6027578 Closed in the default model.

46. MAR04246, EC 2.6.1.7
   3-hydroxy-L-kynurenine + AKG <=> glutamate + H2O + xanthurenate  (cytosol)
   Genes: AADAT or KYAT3 or KYAT1
   Evidence: PMID 10559215, 8908429

47. MAR06725, EC 2.6.1.1, 2.6.1.5, 2.6.1.57
   AKG + phenylalanine <=> glutamate + phenylpyruvate  (cytosol)
   Genes: GOT1 or GOT2 or TAT

48. MAR06726, EC 1.13.11.27
   O2 + phenylpyruvate => 2-hydroxyphenylacetate + CO2  (cytosol)
   Genes: HPD

49. MAR04220, EC 1.14.13.9
   3-hydroxy-L-kynurenine + H2O + NADP+ <=> H+ + kynurenine + NADPH + O2  (cytosol)
   Genes: KMO

50. MAR04224, EC 3.7.1.3
   H2O + kynurenine => alanine + anthranilate + H+  (cytosol)
   Genes: KYNU
   Evidence: PMID 12850267, 2243296, 2732805, 377059, 501446, 6027578, 6466295

51. MAR06720
   2 H+ + kynurenine + UDP-glucuronate => 3-hydroxykynurenine-O-beta-D-glucoside + UDP  (cytosol) Closed in the default model.

52. MAR06721, EC 3.5.4.-
   3-hydroxykynurenine-O-beta-D-glucoside + NADH => 4-(2-amino-3-hydroxyphenyl)-4-oxobutanoic acid-O-glucoside + NAD+ + NH3  (cytosol)
   Evidence: PMID 10409626 Closed in the default model.

53. MAR06770, EC 1.4.3.2
   H2O + O2 + tyrosine => 4-hydroxyphenylpyruvate + H+ + H2O2 + NH3  (cytosol)
   Genes: IL4I1
   Evidence: PMID 15865, 3207426, 4396841, 7719646, 7999802

54. MAR06787, EC 4.1.1.28
   H+ + tyrosine => CO2 + tyramine  (cytosol)
   Genes: DDC

55. MAR06789, EC 1.4.3.4, 1.4.3.21
   H2O + O2 + tyramine => 4-hydroxyphenylacetaldehyde + H+ + H2O2 + NH3  (cytosol)
   Genes: AOC1 or MAOB or AOC3 or AOC2 or MAOA

56. MAR06790, EC 1.2.1.5
   4-hydroxyphenylacetaldehyde + H2O + NAD+ => 4-hydroxyphenylacetate + 2 H+ + NADH  (cytosol)
   Genes: ALDH3B1 or ALDH3A1 or ALDH3B2 or ALDH1A3 Closed in the default model.

57. MAR06791, EC 1.2.1.5
   4-hydroxyphenylacetaldehyde + H2O + NADP+ => 4-hydroxyphenylacetate + 2 H+ + NADPH  (cytosol)
   Genes: ALDH3B1 or ALDH3A1 or ALDH3B2 or ALDH1A3

58. MAR06874, EC 1.14.18.1
   O2 + tyrosine => H2O + L-dopaquinone  (cytosol)
   Genes: TYR Closed in the default model.

59. MAR06876
   2-carboxy-2,3-dihydro-5,6-dihydroxyindole + L-dopaquinone => L-dopa + L-dopachrome  (cytosol)
   Evidence: PMID 11744399 Closed in the default model.

60. MAR06888, EC 5.3.3.12
   L-dopachrome => 5,6-dihydroxyindole-2-carboxylate  (cytosol)
   Genes: DCT Closed in the default model.

61. MAR04214, EC 1.13.11.11, 1.13.11.52
   O2 + tryptophan => L-formylkynurenine  (cytosol)
   Genes: IDO1 or TDO2 or IDO2
   Evidence: PMID 10564724, 446865, 7514170

62. MAR04216, EC 3.5.1.49, 3.5.1.9
   H2O + L-formylkynurenine => formate + H+ + kynurenine  (cytosol)
   Genes: AFMID

63. MAR04218, EC 3.7.1.3
   H2O + L-formylkynurenine => alanine + formylanthranilate + H+  (cytosol)
   Genes: KYNU
   Evidence: PMID 11354681, 162555, 17334708, 1772066 Closed in the default model.

64. MAR04219, EC 3.5.1.9
   formylanthranilate + H2O => anthranilate + formate + H+  (cytosol)
   Genes: AFMID
   Evidence: PMID 4140137, 4190298 Closed in the default model.

65. MAR04225, EC 3.7.1.3
   3-hydroxy-L-kynurenine + H2O => 3-hydroxyanthranilate + alanine  (cytosol)
   Genes: KYNU

66. MAR04231, EC 4.1.1.45
   2-amino-3-carboxymuconate semialdehyde + H+ => 2-aminomuconate semialdehyde + CO2  (cytosol)
   Genes: ACMSD
   Evidence: PMID 12140278

67. MAR04232
   2-aminomuconate semialdehyde <=> H+ + H2O + picolinic acid  (cytosol)
   Evidence: PMID 9291104

68. MAR04233, EC 1.2.1.32
   2-aminomuconate semialdehyde + H2O + NAD+ => 2-aminomuconate + 2 H+ + NADH  (cytosol) Closed in the default model.

69. MAR04235, EC 1.5.1.-
   2-aminomuconate + H2O + NADPH => 2-oxoadipate + NADP+ + NH3  (cytosol) Closed in the default model.

70. MAR04242, EC 1.3.8.6
   glutaryl-CoA + H+ + ubiquinone => CO2 + crotonyl-CoA + ubiquinol  (mitochondria)
   Genes: GCDH
   Evidence: PMID 3081514 Closed in the default model.

71. MAR04243, EC 1.3.8.6
   FAD + glutaryl-CoA + H+ => CO2 + crotonyl-CoA + FADH2  (mitochondria)
   Genes: GCDH Closed in the default model.

72. MAR06707, EC 4.1.1.28
   H+ + tryptophan => CO2 + tryptamine  (cytosol)
   Genes: DDC

73. MAR06713, EC 1.4.3.4, 1.4.3.22
   H2O + O2 + tryptamine => H+ + H2O2 + indole-3-acetaldehyde + NH3  (cytosol)
   Genes: AOC1 or MAOB or MAOA

74. MAR06714, EC 1.2.1.3
   H2O + indole-3-acetaldehyde + NAD+ => 2 H+ + indoleacetate + NADH  (cytosol)
   Genes: ALDH3A2 or ALDH2 or ALDH1B1 or ALDH9A1 or ALDH7A1

75. MAR06716, EC 1.13.11.52
   5-hydroxy-L-tryptophan + O2 => 5-hydroxy-N-formylkynurenine  (cytosol)
   Genes: IDO1 or IDO2 Closed in the default model.

76. MAR06717, EC 3.5.1.9
   5-hydroxy-N-formylkynurenine + H2O => 5-hydroxykynurenine + formate + H+  (cytosol)
   Genes: AFMID Closed in the default model.

77. MAR06718, EC 4.1.1.28
   5-hydroxykynurenine + H+ => 5-hydroxykynurenamine + CO2  (cytosol)
   Genes: DDC Closed in the default model.

78. MAR06719, EC 1.4.3.4
   5-hydroxykynurenamine + O2 => 4,6-dihydroxyquinoline + H+ + H2O2 + NH3  (cytosol)
   Genes: MAOB or MAOA Closed in the default model.

79. MAR06736, EC 2.1.1.6
   salsolinol + SAM => H+ + N-methylsalsolinol + SAH  (cytosol)
   Genes: COMT or LRRC51 or TOMT
   Evidence: PMID 10556560, 8891913, 10556560, 8891913, 10556560, 8891913, 10556560, 8891913 Closed in the default model.

80. MAR06738
   H2O + salsolinol-1-carboxylate => dopamine + pyruvate  (cytosol)
   Evidence: PMID 10556560, 10556560, 8891914, 8891914, 8891914, 10556560 Closed in the default model.

81. MAR06740, EC 4.1.1.28
   salsolinol-1-carboxylate => 1,2-dehydrosalsolinol + CO2 + 2 H+  (cytosol)
   Genes: DDC
   Evidence: PMID 10556560, 8891913, 10556560, 8891913, 10556560, 8891913, 10556560, 8891913 Closed in the default model.

82. MAR06742
   4,6,7-trihydroxy-1,2,3,4-tetrahydroisoquinoline + H2O => formaldehyde + noradrenaline  (cytosol)
   Evidence: PMID 8891913 Closed in the default model.

83. MAR06807
   6,7-dihydroxy-1,2,3,4-tetrahydroisoquinoline + H2O => dopamine + formaldehyde  (cytosol)
   Evidence: PMID 8891913 Closed in the default model.

84. MAR06811, EC 2.5.1.18
   5-S-glutathionyl-dopamine => dopamine-O-quinone + GSH  (cytosol)
   Genes: MGST1 or GSTO2 or GSTP1 or MGST2 or GSTT2 or GSTZ1 or GSTT2B or GSTM1 or GSTM5 or GSTM3 or MGST3 or GSTO1 or HPGDS or GSTM4 or GSTA4 or GSTA3 or GSTA5 or GSTK1 or GSTM2 or GSTA1 or GSTA2
   Evidence: PMID 9164836, 10903891 Closed in the default model.

85. MAR06849, EC 1.97.1.10
   3,5-diiodo-L-thyronine + NADPH => 3-monoiodo-L-thyronine + iodide + NADP+  (endoplasmic reticulum)
   Genes: DIO2 or DIO1 Closed in the default model.

86. MAR06841, EC 1.97.1.10
   3,5-diiodo-L-thyronine + iodide + NADP+ => NADPH + triiodothyronine  (endoplasmic reticulum)
   Genes: DIO2 or DIO1 Closed in the default model.

87. MAR06875
   2-carboxy-2,3-dihydro-5,6-dihydroxyindole + H+ => L-dopaquinone  (cytosol)
   Evidence: PMID 11744399 Closed in the default model.

88. MAR06877
   5-S-cysteinyldopa => cysteine + L-dopaquinone  (cytosol)
   Evidence: PMID 8931873, 8819121, 8819121, 8931873, 8819121, 8931873 Closed in the default model.

89. MAR06883, EC 2.5.1.18
   5-S-glutathionyl-L-dopa => GSH + L-dopaquinone  (cytosol)
   Genes: MGST1 or GSTO2 or GSTP1 or MGST2 or GSTT2 or GSTZ1 or GSTT2B or GSTM1 or GSTM5 or GSTM3 or MGST3 or GSTO1 or HPGDS or GSTM4 or GSTA4 or GSTA3 or GSTA5 or GSTK1 or GSTM2 or GSTA1 or GSTA2
   Evidence: PMID 10903891, 10903891, 10903891, 10903891 Closed in the default model.

90. MAR07628, EC 1.11.1.7
   O2 + phenylalanine => 2-phenylacetamide + CO2 + H2O  (cytosol)
   Genes: PRDX6 or EPX or PXDN or PXDNL or LPO

91. MAR07756, EC 3.5.1.4
   2-phenylacetamide + H2O => H+ + NH3 + phenylacetate  (cytosol)
   Genes: FAAH2

92. MAR08794
   ATP + CoA + phenylacetate => AMP + phenylacetyl-CoA + PPi  (cytosol)

93. MAR08795
   glutamine + phenylacetyl-CoA => CoA + phenylacetylglutamine  (cytosol)

94. MAR08796, EC 2.3.1.13
   glycine + phenylacetyl-CoA => CoA + H+ + phenylacetylglycine  (cytosol)
   Genes: GLYAT Closed in the default model.

95. MAR08539, EC 1.14.16.1
   O2 + phenylalanine + tetrahydrobiopterin => 4alpha-hydroxytetrahydrobiopterin + tyrosine  (cytosol)
   Genes: PAH Closed in the default model.

96. MAR06826, EC 1.97.1.10, 1.97.1.11
   3,3-diiodo-L-thyronine + iodide + NADP+ <=> NADPH + triiodothyronine  (cytosol)
   Genes: DIO3 or DIO2 or DIO1

97. MAR06854, EC 1.97.1.10
   iodide + NADP+ + triiodothyronine <=> NADPH + thyroxine  (cytosol)
   Genes: DIO2 or DIO1

98. MAR06829, EC 2.8.2.-
   3,3-diiodo-L-thyronine + PAPS => 3,3-diiodo-L-thyronine-4-O-sulfate + H+ + PAP  (cytosol)
   Genes: NDST1 or UST or CHST10 or CHST8 or SULT4A1 or CHST5 or HS6ST1 or NDST4 or CHST4 or CHST7 or HS2ST1 or CHST9 or GAL3ST2 or NDST3 or NDST2 or HS6ST2 or SULT1B1 or CHST2 or GAL3ST3 or CHST6 or HS6ST3 or GAL3ST4 or SULT1C4 or SULT1C2
   Evidence: PMID 10199779, 9463486, 8767510, 11397879, 12039030 Closed in the default model.

99. MAR06831, EC 3.1.6.2
   3,3-diiodo-L-thyronine-4-O-sulfate + H2O => 3,3-diiodo-L-thyronine + H+ + sulfate  (cytosol)
   Genes: STS
   Evidence: PMID 8767510, 2765556, 7263841, 11861502, 3988241 Closed in the default model.

100. MAR06834, EC 1.97.1.10
   3,3-diiodo-L-thyronine + iodide + NADP+ <=> NADPH + reverse triiodthyronine  (cytosol)
   Genes: DIO2 or DIO1

101. MAR06838, EC 2.8.2.-
   PAPS + reverse triiodthyronine => 3,5,3-triiodothyronine-4-sulfate + H+ + PAP  (cytosol)
   Genes: SULT1B1 or SULT1C2
   Evidence: PMID 10199779, 9463486, 8767510, 11397879, 12039030 Closed in the default model.

102. MAR06839, EC 3.1.6.2
   3,5,3-triiodothyronine-4-sulfate + H2O => H+ + reverse triiodthyronine + sulfate  (cytosol)
   Genes: STS
   Evidence: PMID 3988241, 8767510, 2765556, 7263841, 11861502 Closed in the default model.

103. MAR06844, EC 2.8.2.-
   3,5-diiodo-L-thyronine + PAPS => 3,5-diiodo-L-thyronine-4-O-sulfate + H+ + PAP  (cytosol)
   Genes: SULT1B1 or SULT1C2
   Evidence: PMID 10199779, 9463486, 8767510, 11397879, 12039030 Closed in the default model.

104. MAR06845, EC 3.1.6.2
   3,5-diiodo-L-thyronine-4-O-sulfate + H2O => 3,5-diiodo-L-thyronine + H+ + sulfate  (cytosol)
   Genes: STS
   Evidence: PMID 3988241, 8767510, 2765556, 7263841, 11861502 Closed in the default model.

105. MAR06850, EC 2.8.2.-
   3-monoiodo-L-thyronine + PAPS => 3-monoiodo-L-thyronine-4-O-sulfate + H+ + PAP  (cytosol)
   Genes: SULT1B1 or SULT1C2
   Evidence: PMID 10199779, 9463486, 8767510, 11397879, 12039030 Closed in the default model.

106. MAR06851, EC 3.1.6.2
   3-monoiodo-L-thyronine-4-O-sulfate + H2O => 3-monoiodo-L-thyronine + H+ + sulfate  (cytosol)
   Genes: STS
   Evidence: PMID 3988241, 8767510, 2765556, 7263841, 11861502 Closed in the default model.

Genes: PAH, IDO1, TDO2, IDO2, AFMID, KYNU, KMO, AADAT, KYAT3, KYAT1, ACMSD, GCDH, DDC, AOC1, MAOB, MAOA, ALDH3A2, ALDH2, ALDH1B1, ALDH9A1, ALDH7A1, GOT1, GOT2, TAT, HPD, TH, TYR, COMT, LRRC51, TOMT, DBH, PNMT, ALDH3B1, ALDH3A1, ALDH3B2, ALDH1A3, ADHFE1, ADH6, ADH1A, ADH7, ADH1B, ADH5, ADH4, ADH1C, AOC3, AOC2, IL4I1, HGD, GSTZ1, FAH, PRDX6, EPX, PXDN, PXDNL, LPO, MGST1, GSTO2, GSTP1, MGST2, GSTT2, GSTT2B, GSTM1, GSTM5, GSTM3, MGST3, GSTO1, HPGDS, GSTM4, GSTA4, GSTA3, GSTA5, GSTK1, GSTM2, GSTA1, GSTA2, MPO, TPO, CRYZ, DIO3, DIO2, DIO1, NDST1, UST, CHST10, CHST8, SULT4A1, CHST5, HS6ST1, NDST4, CHST4, CHST7, HS2ST1, CHST9, GAL3ST2, NDST3, NDST2, HS6ST2, SULT1B1, CHST2, GAL3ST3, CHST6, HS6ST3, GAL3ST4, SULT1C4, SULT1C2, STS, DCT, FAAH2, GLYAT